Organism: Bos taurus
Category: Metabolite Pathway / Metabolic
Propagated by homology from SMP0025885

Summary
A triglyceride (TG, triacylglycerol, TAG, or triacylglyceride) is an ester derived from glycerol and three fatty acids. Triglycerides are the main constituents of body fat in humans and other animals, as well as vegetable fat. They are also present in the blood to enable the bidirectional transference of adipose fat and blood glucose from the liver, and are a major component of human skin oils (Wikipedia). De novo biosynthesis of triglycerides is also known as the phosphatidic acid pathway, and it is mainly associated with the liver and adipose tissue. All membrane-localized enzymes are coloured dark green in the image. First, dihydroxyacetone phosphate (or glycerone phosphate) from glycolysis is used by the cytosolic enzyme glycerol-3-phosphate dehydrogenase [NAD(+)] to synthesize sn-glycerol 3-phosphate. Second, the mitochondrial outer membrane enzyme glycerol-3-phosphate acyltransferase esterifies an acyl-group to the sn-1 position of sn-glycerol 3-phosphate to form 1-acyl-sn-glycerol 3-phosphate (lysophosphatidic acid or LPA). The next three steps are localized to the endoplasmic reticulum membrane. The enzyme 1-acyl-sn-glycerol-3-phosphate acyltransferase converts LPA into phosphatidic acid (1,2-diacyl-sn-glycerol 3-phosphate) by esterifying an acyl-group to the sn-2 position of the glycerol backbone. Next, magnesium-dependent phosphatidate phosphatase catalyzes the conversion of phosphatidic acid into diacylglycerol. Last, the enzyme diacylglycerol O-acyltransferase synthesizes triacylglycerol from diacylglycerol and a fatty acyl-CoA.

Reactions and transport
1. NADH + Dihydroxyacetone phosphate + Hydrogen Ion => NAD + Glycerol 3-phosphate; catalyst: Glycerol-3-phosphate dehydrogenase [NAD(+)], cytoplasmic (GPD1)
2. Glycerol 3-phosphate + Stearidonoyl-CoA => Coenzyme A + LPA(18:4(6Z,9Z,12Z,15Z)/0:0); catalyst: Dihydroxyacetone phosphate acyltransferase (GNPAT)
3. Transport: LPA(18:4(6Z,9Z,12Z,15Z)/0:0) [Mitochondrial Outer Membrane] => LPA(18:4(6Z,9Z,12Z,15Z)/0:0) [Endoplasmic Reticulum Membrane]
4. LPA(18:4(6Z,9Z,12Z,15Z)/0:0) + Eicosatetraenoyl-CoA => Coenzyme A + PA(18:4(6Z,9Z,12Z,15Z)/20:4(8Z,11Z,14Z,17Z)); catalyst: 1-acyl-sn-glycerol-3-phosphate acyltransferase alpha (AGPAT1)
5. PA(18:4(6Z,9Z,12Z,15Z)/20:4(8Z,11Z,14Z,17Z)) + Water => DG(18:4(6Z,9Z,12Z,15Z)/20:4(8Z,11Z,14Z,17Z)/0:0) + Phosphate; catalyst: Lipin 1 (LPIN1)
6. Eicosapentaenoyl-CoA + DG(18:4(6Z,9Z,12Z,15Z)/20:4(8Z,11Z,14Z,17Z)/0:0) => Coenzyme A + TG(18:4(6Z,9Z,12Z,15Z)/20:4(8Z,11Z,14Z,17Z)/20:5(5Z,8Z,11Z,14Z,17Z)); catalyst: Diacylglycerol O-acyltransferase 1 (DGAT1)

Linked pathways
Glycolysis via Dihydroxyacetone phosphate

Proteins
Glycerol-3-phosphate dehydrogenase [NAD(+)], cytoplasmic (GPD1, Q5EA88); Dihydroxyacetone phosphate acyltransferase (GNPAT, A4IF87); Lipin 1 (LPIN1, E1BPE8); Diacylglycerol O-acyltransferase 1 (DGAT1, Q8MK44); 1-acyl-sn-glycerol-3-phosphate acyltransferase alpha (AGPAT1, Q95JH2)

Metabolites
Coenzyme A; DG(18:4(6Z,9Z,12Z,15Z)/20:4(8Z,11Z,14Z,17Z)/0:0); Dihydroxyacetone phosphate; Eicosapentaenoyl-CoA; Eicosatetraenoyl-CoA; Glycerol 3-phosphate; Hydrogen Ion; LPA(18:4(6Z,9Z,12Z,15Z)/0:0); NAD; NADH; PA(18:4(6Z,9Z,12Z,15Z)/20:4(8Z,11Z,14Z,17Z)); Phosphate; Stearidonoyl-CoA; TG(18:4(6Z,9Z,12Z,15Z)/20:4(8Z,11Z,14Z,17Z)/20:5(5Z,8Z,11Z,14Z,17Z)); Water

References
PMID 8944226, PMID 16305752, PMID 11860120, PMID 19393038, PMID 11827942, PMID 12077321

Pathway: De Novo Triacylglycerol Biosynthesis TG(18:4(6Z,9Z,12Z,15Z)/20:4(8Z,11Z,14Z,17Z)/20:5(5Z,8Z,11Z,14Z,17Z)) (SMP0076117, PW077133)